output_orthofinder_from_IAI1 (PaulineGHG/aucomana): cardiolipin biosynthesis I
Organism: an organism or community that the file does not name
3 reactions and 4 genes.

reaction | equation | compartment | EC | gene rule | PMID
PHOSPHAGLYPSYN-RXN: phosphatidylglycerophosphate synthetase | a CDP-diacylglycerol + sn-glycerol 3-phosphate → CMP + 1-(3-sn-phosphatidyl)-sn-glycerol 3-phosphate + H+ | cytosol | - | EcHS_A2010 | -
PGPPHOSPHA-RXN: phosphatidylglycerophosphatase B | 1-(3-sn-phosphatidyl)-sn-glycerol 3-phosphate + H2O → an L-1-phosphatidyl-sn-glycerol + phosphate | cytosol | - | (EcHS_A1389) or (EcHS_A0489) | -
CARDIOLIPSYN-RXN: cardiolipin synthase 1 | 2 an L-1-phosphatidyl-sn-glycerol → a cardiolipin + glycerol | cytosol | - | EcHS_A1358 | -